TcruziCLBrener (maureencarey/paradigm): Fatty Acid Metabolism
Organism: an organism or community that the file does not name
5 reactions and 2 genes.
The model file names no subsystems; reactions are grouped by the subsystem or pathway that their identifiers have in BiGG, VMH, KEGG or MetaCyc, so a group may be only a fragment of its pathway.

- ATP + Coniferonic acid (18:4(5Z,9Z,12Z,15Z)) + Coenzyme A -> AMP + Coniferonyl-coa + H+ + Diphosphate in the cytosol. Coniferonic acid:CoA ligase (AMP-forming), encoded by TcCLB.494675.10:mRNA-p1 or TcCLB.506261.10:mRNA-p1.
- ATP + Coenzyme A + Tetradecenoate (n-C14:1) -> AMP + Diphosphate + Tetradecenoyl-CoA (n-C14:1CoA) in the cytosol. Fatty acid  CoA ligase  tetradecenoate (EC 6.2.1.3), encoded by TcCLB.506261.10:mRNA-p1.
- ATP + Coenzyme A + Pinolenic acid (18:3(5Z,9Z,12Z)) -> AMP + Pinolenyl-coa + Diphosphate in the cytosol. Pinolenic acid:CoA ligase (AMP-forming), encoded by TcCLB.494675.10:mRNA-p1 or TcCLB.506261.10:mRNA-p1.
- ATP + Coenzyme A + Dodecanoate (n-C12:0) -> AMP + Dodecanoyl-CoA (n-C12:0CoA) + Diphosphate in the cytosol. Long-Chain-Fatty-Acid Coenzyme A Ligase, no gene assigned.
- ATP + 9 Coenzyme A + 7 Flavin adenine dinucleotide oxidized + 8 H2O + 8 Nicotinamide adenine dinucleotide + Octadecenoate (n-C18:1) -> 9 Acetyl-CoA + AMP + 7 Flavin adenine dinucleotide reduced + 8 H+ + 8 Nicotinamide adenine dinucleotide - reduced + Diphosphate in the cytosol. FAO10, no gene assigned.

Genes: TcCLB.494675.10:mRNA-p1, TcCLB.506261.10:mRNA-p1